linamarin degradation in an organism or community that the file does not name
Subsystem of Leptolyngbya_sp.O-77 (paromita98/RECONSTRUCTION-OF-GENOME-SCALE-METABOLIC-MODEL), a genome-scale metabolic model of an organism or community that the file does not name. It holds 15 reactions and 1 gene.

1. cellobiose glucohydrolase, EC 3.2.1.21
   H2O + CELB -> 2 beta-D-Glucose  (cytosol)
   Genes: NZ_AP017367_1_1322007_1323359

2. cellobiose glucohydrolase, EC 3.2.1.21
   H2O + CELB -> 2 D-Glucose  (cytosol)
   Genes: NZ_AP017367_1_1322007_1323359

3. beta-glucosidase (methyl-alpha-D-glucoside), EC 3.2.1.21
   H2O + alpha-Methyl-D-glucoside <-> D-Glucose + Methanol  (cytosol)
   Genes: NZ_AP017367_1_1322007_1323359

4. beta-glucosidase, EC 3.2.1.21
   H2O + beta-Methylglucoside <-> D-Glucose + Methanol  (cytosol)
   Genes: NZ_AP017367_1_1322007_1323359

5. beta-D-Glucosyl-2-coumarinate glucohydrolase, EC 3.2.1.21
   H2O + beta-D-Glucosyl-2-coumarinate -> D-Glucose + 2-Coumarinate  (cytosol)
   Genes: NZ_AP017367_1_1322007_1323359

6. D-Glucoside glucohydrolase, EC 3.2.1.21
   H2O + D-Glucoside -> D-Glucose + ROH  (cytosol)
   Genes: NZ_AP017367_1_1322007_1323359

7. Cyanoglycoside glucohydrolase, EC 3.2.1.21
   H2O + Cyanoglycoside -> D-Glucose + Cyanohydrin  (cytosol)
   Genes: NZ_AP017367_1_1322007_1323359

8. cellobiose glucohydrolase, EC 3.2.1.21
   H2O + beta-Cellobiose -> 2 beta-D-Glucose  (cytosol)
   Genes: NZ_AP017367_1_1322007_1323359

9. cellobiose glucohydrolase, EC 3.2.1.21
   H2O + alpha-Cellobiose -> 2 ALPHA-D-GLUCOSE  (cytosol)
   Genes: NZ_AP017367_1_1322007_1323359

10. Cyanoglycoside glucohydrolase, EC 3.2.1.21
   H2O + Cyanoglycoside -> beta-D-Glucose + Cyanohydrin  (cytosol)
   Genes: NZ_AP017367_1_1322007_1323359

11. Cyanoglycoside glucohydrolase, EC 3.2.1.21
   H2O + Cyanoglycoside -> Cyanohydrin + ALPHA-D-GLUCOSE  (cytosol)
   Genes: NZ_AP017367_1_1322007_1323359

12. beta-D-Glucosyl-2-coumarinate glucohydrolase, EC 3.2.1.21
   H2O + beta-D-Glucosyl-2-coumarinate -> beta-D-Glucose + 2-Coumarinate  (cytosol)
   Genes: NZ_AP017367_1_1322007_1323359

13. beta-D-Glucosyl-2-coumarinate glucohydrolase, EC 3.2.1.21
   H2O + beta-D-Glucosyl-2-coumarinate -> 2-Coumarinate + ALPHA-D-GLUCOSE  (cytosol)
   Genes: NZ_AP017367_1_1322007_1323359

14. 1,4-beta-D-Glucan glucohydrolase, EC 3.2.1.21
   H2O + Cellulose -> beta-D-Glucose  (cytosol)
   Genes: NZ_AP017367_1_1322007_1323359

15. Extracellular cellulose degradation, EC 3.2.1.21
   499 H2O + Cellulose-e0 -> 500 D-Glucose  (extracellular space)
   Genes: NZ_AP017367_1_1322007_1323359